One subsystem of Bifidobacterium adolescentis ATCC 15703 (Anna-cell/mimeco), a genome-scale metabolic model of Bifidobacterium adolescentis ATCC 15703: 8 reactions and 13 genes.

1. Alanine Racemase, EC 5.1.1.1
   L-alanine ⇌ D-alanine  (cytosol)
   Genes: 367928.6.535.peg

2. D-alanine--D-alanine ligase (EC 6.3.2.4)
   2 D-alanine + ATP → ADP + D-Alanyl-D-alanine + H+ + phosphate  (cytosol)
   Genes: 367928.17.peg.205

3. Argininosuccinate Lyase, EC 4.3.2.1
   N(omega)-(L-Arginino)succinate ⇌ L-arginine + Fumarate  (cytosol)
   Genes: 367928.6.602_25.peg or 367928.6.993_26.peg

4. Argininosuccinate Synthase, EC 6.3.4.5
   L-aspartate + ATP + L-citrulline → AMP + N(omega)-(L-Arginino)succinate + H+ + Diphosphate  (cytosol)
   Genes: 367928.6.995_23.peg

5. Asparagine Synthase (Glutamine-Hydrolysing), EC 6.3.5.4
   L-aspartate + ATP + L-glutamine + H2O → AMP + L-asparagine + L-glutamate + H+ + Diphosphate  (cytosol)
   Genes: 367928.6.1154_11.peg

6. L-Asparagine Amidohydrolase / Cyanoamino Acid Metabolism / Nitrogen Metabolism Ec:3.5.1.1 Ec:3.5.1.38
   L-asparagine + H2O → L-aspartate + Ammonium  (cytosol)
   Genes: 367928.6.52_16.peg

7. L-aspartase, EC 4.3.1.1
   L-aspartate → Fumarate + Ammonium  (cytosol)
   Genes: 367928.17.peg.152 and 367928.17.peg.153

8. Aspartate Transaminase, EC 2.6.1.1
   2-Oxoglutarate + L-aspartate ⇌ L-glutamate + Oxaloacetate  (cytosol)
   Genes: 367928.6.212.peg or 367928.6.263.peg or 367928.6.287.peg or 367928.6.689.peg

Subsystem: Alanine and aspartate metabolism